One subsystem of AGORA2 Escherichia coli KTE16, a genome-scale metabolic model of Escherichia coli KTE16, version 2.01: 4 reactions and 9 genes.

1. geranyl-diphosphate diphosphate-lyase [(3R)-linalool-forming]
   Geranyl diphosphate + H2O <=> (3R)-Linalool + Diphosphate  (cytosol)
   Genes: WP_001295939.1 or WCY_RS15730

2. geranial:NAD+ oxidoreductase
   H2O + NAD+ + trans-Citral <=> Geranic acid + 2 H+ + NADH  (cytosol)
   Genes: WP_000799949.1 or WP_001289178.1 or WCY_RS02165

3. 3-hydroxy-5-methylhex-4-enoyl-CoA:NAD+ oxidoreductase
   3-Hydroxy-5-methylhex-4-enoyl-CoA + NAD+ <=> 5-Methyl-3-oxo-4-hexenoyl-CoA + H+ + NADH  (cytosol)
   Genes: WCY_RS08720 or WCY_RS00030

4. 3-hydroxy-3-(4-methylpent-3-en-1-yl)glutaryl-CoA acetate-lyase
   3-Hydroxy-3-(4-methylpent-3-en-1-yl)glutaryl-CoA <=> 7-Methyl-3-oxo-6-octenoyl-CoA + Acetate  (cytosol)
   Genes: WCY_RS03505 or WP_000224714.1

Genes: WP_001295939.1, WCY_RS15730, WP_000799949.1, WP_001289178.1, WCY_RS02165, WCY_RS08720, WCY_RS00030, WCY_RS03505, WP_000224714.1

Subsystem: Geraniol degradation